One carbon pool by folate in Brucella abortus (strain S19)
Subsystem of Path2Models BMID000000140837, a genome-scale metabolic model of Brucella abortus (strain S19). It holds 27 reactions and 22 genes.
The model assigns no subsystems; reactions are grouped by the KEGG pathway of their KEGG reaction, so a group may be only a fragment of its pathway. Arrows are two-way because the pipeline did not curate directions.

reaction | equation | compartment | EC | gene rule | PMID
5,10-Methylenetetrahydrofolate:dUMP C-methyltransferase | (6R)-5,10-methylenetetrahydrofolate + dUMP ⇌ dTMP + dihydrofolate(2-) | intracellular | 2.1.1.45 | BAbS19_I13250 or MetaCyc_GHI6_1318_MONOMER | -
5,6,7,8-tetrahydrofolate:NAD+ oxidoreductase | H(+) + NADH(2-) + dihydrofolate(2-) ⇌ (6S)-5,6,7,8-tetrahydrofolate + NAD(+) | intracellular | 1.5.1.3 | BAbS19_I13240 | -
dihydrofolate:NAD+ oxidoreductase | H(+) + NADH(2-) + folate ⇌ dihydrofolate(2-) + NAD(+) | intracellular | 1.5.1.3 | BAbS19_I13240 | -
5,6,7,8-tetrahydrofolate:NADP+ oxidoreductase | H(+) + dihydrofolate(2-) + NADPH ⇌ NADP(+) + (6S)-5,6,7,8-tetrahydrofolate | intracellular | 1.5.1.3 | BAbS19_I13240 or MetaCyc_GHI6_1317_MONOMER | -
dihydrofolate:NADP+ oxidoreductase | H(+) + NADPH + folate ⇌ dihydrofolate(2-) + NADP(+) | intracellular | 1.5.1.3 | BAbS19_I13240 | -
5-methyltetrahydrofolate:NADP+ oxidoreductase | H(+) + (6R)-5,10-methylenetetrahydrofolate + NADPH ⇌ 5-methyltetrahydrofolate(2-) + NADP(+) | intracellular | 1.5.1.20, 1.7.99.5 | BAbS19_I13730 | -
5-Methyltetrahydrofolate:L-homocysteine S-methyltransferase | L-methionine zwitterion + (6S)-5,6,7,8-tetrahydrofolate ⇌ homocysteine zwitterion + 5-methyltetrahydrofolate(2-) | intracellular | 2.1.1.13, 2.1.1.14 | BAbS19_I01790 or MetaCyc_GHI6_177_MONOMER | -
5-methyltetrahydrofolate:NAD+ oxidoreductase | H(+) + NADH(2-) + (6R)-5,10-methylenetetrahydrofolate ⇌ 5-methyltetrahydrofolate(2-) + NAD(+) | intracellular | 1.5.1.20 | BAbS19_I13730 or MetaCyc_GHI6_1367_MONOMER | -
5-methyltetrahydrofolate:ferredoxin oxidoreductase | 2 H(+) + 2 reduced ferredoxin + (6R)-5,10-methylenetetrahydrofolate ⇌ 2 oxidized ferredoxin + 5-methyltetrahydrofolate(2-) | intracellular | 1.5.7.1 | BAbS19_I13730 or MetaCyc_GHI6_1367_MONOMER | -
Trimethylsulfonium:tetrahydrofolate N-methyltransferase | H(+) + 5-methyltetrahydrofolate(2-) + dimethyl sulfide ⇌ trimethylsulfonium + (6S)-5,6,7,8-tetrahydrofolate | intracellular | 2.1.1.19 | - | -
10-Formyltetrahydrofolate:5'-phosphoribosylglycinamide formyltransferase | H(+) + N(2)-formyl-N(1)-(5-phospho-D-ribosyl)glycinamide(2-) + (6S)-5,6,7,8-tetrahydrofolate ⇌ 10-formyltetrahydrofolate(2-) + N(1)-(5-phospho-D-ribosyl)glycinamide(1-) | intracellular | 2.1.2.2 | BAbS19_I06830 or BAbS19_I17050 or MetaCyc_GHI6_675_MONOMER | -
10-Formyltetrahydrofolate:5'-phosphoribosyl-5-amino-4-imidazolecarboxamide formyltransferase | 10-formyltetrahydrofolate(2-) + 5-amino-1-(5-phospho-D-ribosyl)imidazole-4-carboxamide(2-) ⇌ 5-formamido-1-(5-phospho-D-ribosyl)imidazole-4-carboxamide(2-) + (6S)-5,6,7,8-tetrahydrofolate | intracellular | 2.1.2.3 | BAbS19_I17050 or BAbS19_I06830 or MetaCyc_GHI6_1704_MONOMER | -
5,10-Methylenetetrahydrofolate:glycine hydroxymethyltransferase | (6R)-5,10-methylenetetrahydrofolate + H2O + glycine ⇌ L-serine + (6S)-5,6,7,8-tetrahydrofolate | intracellular | 2.1.2.1 | BAbS19_I07360 or BAbS19_II04830 or MetaCyc_GHI6_726_MONOMER | -
S-aminomethyldihydrolipoylprotein:(6S)-tetrahydrofolate aminomethyltransferase (ammonia-forming) | NH4(+) + dihydrolipoylprotein + (6R)-5,10-methylenetetrahydrofolate ⇌ (6S)-5,6,7,8-tetrahydrofolate + S(8)-aminomethyldihydrolipoylprotein | intracellular | 2.1.2.10 | BAbS19_II04830 or BAbS19_I07360 | -
10-Formyltetrahydrofolate amidohydrolase | H2O + 10-formyltetrahydrofolate(2-) ⇌ H(+) + formate + (6S)-5,6,7,8-tetrahydrofolate | intracellular | 3.5.1.10 | BAbS19_II03090 or MetaCyc_GHI6_2358_MONOMER | -
Formate:tetrahydrofolate ligase (ADP-forming) | ATP + formate + (6S)-5,6,7,8-tetrahydrofolate ⇌ 10-formyltetrahydrofolate(2-) + ADP + phosphate | intracellular | 3.5.4.9, 6.3.4.3 | BAbS19_I06830 or BAbS19_I17050 or MetaCyc_GHI6_2476_MONOMER | -
5,10-Methenyltetrahydrofolate 5-hydrolase (decyclizing) | H2O + (6R)-5,10-methenyltetrahydrofolate ⇌ H(+) + 10-formyltetrahydrofolate(2-) | intracellular | 3.5.4.9, 6.3.4.3 | BAbS19_II04320 or MetaCyc_GHI6_2476_MONOMER | -
10-Formyltetrahydrofolate:L-methionyl-tRNA N-formyltransferase | (6S)-5,6,7,8-tetrahydrofolate + N-formylmethionyl-tRNA(fMet) ⇌ 10-formyltetrahydrofolate(2-) + Met-tRNA(Met) | intracellular | 2.1.2.9 | BAbS19_II09220 | -
R04326 | H2O + N(1)-(5-phospho-D-ribosyl)glycinamide(1-) + (6R)-5,10-methenyltetrahydrofolate ⇌ 2 H(+) + N(2)-formyl-N(1)-(5-phospho-D-ribosyl)glycinamide(2-) + (6S)-5,6,7,8-tetrahydrofolate | intracellular | 2.1.2.2 | BAbS19_I06830 | -
5,6,7,8-tetrahydrofolate:NAD+ oxidoreductase | 2 H(+) + 2 NADH(2-) + folate ⇌ (6S)-5,6,7,8-tetrahydrofolate + 2 NAD(+) | intracellular | 1.5.1.3 | BAbS19_I13240 | -
5,10-methylenetetrahydrofolate:NAD+ oxidoreductase | (6R)-5,10-methylenetetrahydrofolate + NAD(+) ⇌ NADH(2-) + (6R)-5,10-methenyltetrahydrofolate | intracellular | 1.5.1.15, 1.5.1.5 | BAbS19_II04320 or MetaCyc_GHI6_2476_MONOMER | -
5,10-methylenetetrahydrofolate:NADP+ oxidoreductase | (6R)-5,10-methylenetetrahydrofolate + NADP(+) ⇌ (6R)-5,10-methenyltetrahydrofolate + NADPH | intracellular | 1.5.1.5 | BAbS19_II04320 or MetaCyc_GHI6_2476_MONOMER | -
5-Formyltetrahydrofolate cyclo-ligase (ADP-forming) | H(+) + ATP + 5-Formyltetrahydrofolate ⇌ H(+) + (6R)-5,10-methenyltetrahydrofolate + ADP + phosphate | intracellular | 6.3.3.2 | BAbS19_I16220 | -
S-Aminomethyldihydrolipoylprotein:(6S)-tetrahydrofolate aminomethyltransferase (ammonia-forming) | H2O + (6R)-5,10-methenyltetrahydrofolate ⇌ H(+) + 5-Formyltetrahydrofolate | intracellular | 2.1.2.10 | BAbS19_II04830 | -
5,6,7,8-tetrahydrofolate:NADP+ oxidoreductase | 2 H(+) + 2 NADPH + folate ⇌ 2 NADP(+) + (6S)-5,6,7,8-tetrahydrofolate | intracellular | 1.5.1.3 | BAbS19_I13240 | -
5-Formiminotetrahydrofolate:L-glutamate N-formiminotransferase | L-glutamate + 5-formimidoyltetrahydrofolate(2-) ⇌ N-formimidoyl-L-glutamate(1-) + (6S)-5,6,7,8-tetrahydrofolate | intracellular | 2.1.2.5, 4.3.1.4 | BAbS19_II02880 | -
5,10-Methylenetetrahydrofolate:D-alanine 2-hydroxymethyltransferase | D-alanine zwitterion + (6R)-5,10-methylenetetrahydrofolate + H2O ⇌ 2-methylserine zwitterion + (6S)-5,6,7,8-tetrahydrofolate | intracellular | 2.1.2.7 | BAbS19_I07360 or BAbS19_II04830 | -

Genes: BAbS19_I06830, BAbS19_I17050, MetaCyc_GHI6_675_MONOMER, MetaCyc_GHI6_1704_MONOMER, BAbS19_I13250, MetaCyc_GHI6_1318_MONOMER, BAbS19_I07360, BAbS19_II04830, MetaCyc_GHI6_726_MONOMER, BAbS19_I01790, MetaCyc_GHI6_177_MONOMER, BAbS19_II03090, MetaCyc_GHI6_2358_MONOMER, BAbS19_I13240, MetaCyc_GHI6_1317_MONOMER, BAbS19_I13730, MetaCyc_GHI6_1367_MONOMER, BAbS19_II04320, MetaCyc_GHI6_2476_MONOMER, BAbS19_I16220, BAbS19_II09220, BAbS19_II02880